De Novo Triacylglycerol Biosynthesis TG(24:1(15Z)/14:0/22:4(7Z,10Z,13Z,16Z)) (SMP0023782, PW024657)

Organism: Homo sapiens
Category: Metabolic

Reactions:
1. NADH + Dihydroxyacetone phosphate + Hydrogen Ion => NAD + Glycerol 3-phosphate; catalysed by Glycerol-3-phosphate dehydrogenase [NAD(+)], cytoplasmic (GPD1)
2. Nervonoyl-CoA + Glycerol 3-phosphate => Coenzyme A + LPA(24:1(15Z)/0:0); catalysed by Glycerol-3-phosphate acyltransferase 1, mitochondrial (GPAM)
3. Tetradecanoyl-CoA + LPA(24:1(15Z)/0:0) => Coenzyme A + PA(24:1(15Z)/14:0); catalysed by 1-acyl-sn-glycerol-3-phosphate acyltransferase alpha (AGPAT1)
4. Water + PA(24:1(15Z)/14:0) => DG(24:1(15Z)/14:0/0:0) + Phosphate; catalysed by Phosphatidate phosphatase LPIN1 (LPIN1)
5. DG(24:1(15Z)/14:0/0:0) + Adrenoyl-CoA => Coenzyme A + TG(24:1(15Z)/14:0/22:4(7Z,10Z,13Z,16Z)); catalysed by Diacylglycerol O-acyltransferase 1 (DGAT1)

Linked pathways:
Glycolysis via Dihydroxyacetone phosphate

Proteins:
Glycerol-3-phosphate acyltransferase 1, mitochondrial (GPAM, Q9HCL2); Glycerol-3-phosphate dehydrogenase [NAD(+)], cytoplasmic (GPD1, P21695); 1-acyl-sn-glycerol-3-phosphate acyltransferase alpha (AGPAT1, Q99943); Diacylglycerol O-acyltransferase 1 (DGAT1, O75907); Phosphatidate phosphatase LPIN1 (LPIN1, Q14693)

Metabolites:
Adrenoyl-CoA; Coenzyme A; DG(24:1(15Z)/14:0/0:0); Dihydroxyacetone phosphate; Glycerol 3-phosphate; Hydrogen Ion; LPA(24:1(15Z)/0:0); NAD; NADH; Nervonoyl-CoA; PA(24:1(15Z)/14:0); Phosphate; TG(24:1(15Z)/14:0/22:4(7Z,10Z,13Z,16Z)); Tetradecanoyl-CoA; Water

Summary:
A triglyceride (TG, triacylglycerol, TAG, or triacylglyceride) is an ester derived from glycerol and three fatty acids. Triglycerides are the main constituents of body fat in humans and other animals, as well as vegetable fat. They are also present in the blood to enable the bidirectional transference of adipose fat and blood glucose from the liver, and are a major component of human skin oils. (Wikipedia) De novo biosynthesis of triglycerides is also known as the phosphatidic acid pathway, and it is mainly associated with the liver and adipose tissue. All membrane-localized enzymes are coloured dark green in the image. First, dihydroxyacetone phosphate (or glycerone phosphate) from glycolysis is used by the cytosolic enzyme glycerol-3-phosphate dehydrogenase [NAD(+)] to synthesize sn-glycerol 3-phosphate. Second, the mitochondrial outer membrane enzyme glycerol-3-phosphate acyltransferase esterifies an acyl-group to the sn-1 position of sn-glycerol 3-phosphate to form 1-acyl-sn-glycerol 3-phosphate (lysophosphatidic acid or LPA). The next three steps are localized to the endoplasmic reticulum membrane. The enzyme 1-acyl-sn-glycerol-3-phosphate acyltransferase converts LPA into phosphatidic acid (1,2-diacyl-sn-glycerol 3-phosphate) by esterifying an acyl-group to the sn-2 position of the glycerol backbone. Next, magnesium-dependent phosphatidate phosphatase catalyzes the conversion of phosphatidic acid into diacylglycerol. Last, the enzyme diacylglycerol O-acyltransferase synthesizes triacylglycerol from diacylglycerol and a fatty acyl-CoA.

References:
PMID 18238778, PMID 21873652, PMID 16214399, PMID 8944226, PMID 24549054, PMID 7772607, PMID 14702039, PMID 17974005